Transport, extracellular in Clostridium sp Marseille P299
Subsystem of AGORA2 Clostridium sp Marseille P299, a genome-scale metabolic model of Clostridium sp Marseille P299, version 2.01. It holds 130 reactions and 155 genes.

1. 1,2 diacylglycerol transport (extracellular to cytoplasm, n-C18:0)
   1,2-Diacyl-sn-glycerol (dioctadecanoyl, n-C18:0) [extracellular space] => 1,2-Diacyl-sn-glycerol (dioctadecanoyl, n-C18:0) [cytosol]

2. Acetaldehyde Reversible Transport
   Acetaldehyde [extracellular space] <=> Acetaldehyde [cytosol]

3. N-Acetyl-D-glucosamine transport via PEP:Pyr PTS, EC 2.7.1.69
   N-acetyl-D-glucosamine [extracellular space] + Phosphoenolpyruvate [cytosol] => N-acetyl-D-glucosamine 6-phosphate(2-) [cytosol] + Pyruvate [cytosol]
   Genes: BN4220_RS03420

4. Acetate Reversible Transport via Proton Symport
   Acetate [extracellular space] + H+ [extracellular space] <=> Acetate [cytosol] + H+ [cytosol]
   Genes: BN4220_RS13855

5. Adenosylcobalamin transport via ABC system
   Adenosylcobalamin [extracellular space] + ATP [cytosol] + H2O [cytosol] => Adenosylcobalamin [cytosol] + ADP [cytosol] + H+ [cytosol] + phosphate [cytosol]
   Genes: BN4220_RS01150 or BN4220_RS09025 or (BN4220_RS07500 or BN4220_RS01155) or BN4220_RS07495

6. D-alanyl-D-alanine (DalaDala) transport via ABC system
   D-Alanyl-D-alanine [extracellular space] + ATP [cytosol] + H2O [cytosol] => ADP [cytosol] + D-Alanyl-D-alanine [cytosol] + H+ [cytosol] + phosphate [cytosol]
   Genes: BN4220_RS08030 or BN4220_RS08020 or BN4220_RS08025

7. L-alanyl-L-aspartate transport via ABC system
   L-alanyl-L-aspartate [extracellular space] + ATP [cytosol] + H2O [cytosol] => ADP [cytosol] + L-alanyl-L-aspartate [cytosol] + H+ [cytosol] + phosphate [cytosol]
   Genes: BN4220_RS14795

8. L-alanyl-L-glutamine transport via ABC system
   L-alanyl-L-glutamine [extracellular space] + ATP [cytosol] + H2O [cytosol] => ADP [cytosol] + L-alanyl-L-glutamine [cytosol] + H+ [cytosol] + phosphate [cytosol]
   Genes: BN4220_RS14795

9. L-alanyl-L-glutamate transport via ABC system
   L-alanyl-L-glutamate [extracellular space] + ATP [cytosol] + H2O [cytosol] => ADP [cytosol] + L-alanyl-L-glutamate [cytosol] + H+ [cytosol] + phosphate [cytosol]
   Genes: BN4220_RS14795

10. L-alanylglycine transport via ABC system
   L-alanylglycine [extracellular space] + ATP [cytosol] + H2O [cytosol] => ADP [cytosol] + L-alanylglycine [cytosol] + H+ [cytosol] + phosphate [cytosol]
   Genes: BN4220_RS14795

11. L-alanyl-L-histidine transport via ABC system
   L-alanyl-L-histidine [extracellular space] + ATP [cytosol] + H2O [cytosol] => ADP [cytosol] + L-alanyl-L-histidine [cytosol] + H+ [cytosol] + phosphate [cytosol]
   Genes: BN4220_RS14795

12. L-alanyl-L-leucine transport via ABC system
   L-alanyl-L-leucine [extracellular space] + ATP [cytosol] + H2O [cytosol] => ADP [cytosol] + L-alanyl-L-leucine [cytosol] + H+ [cytosol] + phosphate [cytosol]
   Genes: BN4220_RS14795

13. L-alanyl-L-threonine transport via ABC system
   L-alanyl-L-threonine [extracellular space] + ATP [cytosol] + H2O [cytosol] => ADP [cytosol] + L-alanyl-L-threonine [cytosol] + H+ [cytosol] + phosphate [cytosol]
   Genes: BN4220_RS14795

14. L-alanine transport in via proton symport
   L-alanine [extracellular space] + H+ [extracellular space] => L-alanine [cytosol] + H+ [cytosol]
   Genes: BN4220_RS08255

15. Alanine-Sodium symporter
   L-alanine [extracellular space] + Sodium [extracellular space] <=> L-alanine [cytosol] + Sodium [cytosol]
   Genes: BN4220_RS08255

16. Allatoin transport in via proton symport
   Allantoin [extracellular space] + H+ [extracellular space] <=> Allantoin [cytosol] + H+ [cytosol]
   Genes: BN4220_RS01785

17. arbutin transport via PEP:Pyr PTS
   Arbutin [extracellular space] + Phosphoenolpyruvate [cytosol] => Arbutin 6-phosphate [cytosol] + Pyruvate [cytosol]
   Genes: BN4220_RS03420

18. L-aspartate reversible transport via proton symport
   L-aspartate [extracellular space] + H+ [extracellular space] <=> L-aspartate [cytosol] + H+ [cytosol]
   Genes: BN4220_RS11910 or BN4220_RS13230

19. Biotin transport via ABC system
   ATP [cytosol] + Biotin [extracellular space] + H2O [cytosol] => ADP [cytosol] + Biotin [cytosol] + H+ [cytosol] + phosphate [cytosol]
   Genes: BN4220_RS02130

20. butanesulfonate transport via ABC system
   ATP [cytosol] + butanesulfonate [extracellular space] + H2O [cytosol] => ADP [cytosol] + butanesulfonate [cytosol] + H+ [cytosol] + phosphate [cytosol]
   Genes: BN4220_RS14435

21. Calcium transport via proton antiport, irreversible
   calcium(2+) [extracellular space] + H+ [cytosol] => calcium(2+) [cytosol] + H+ [extracellular space]

22. Cob(1)alamin transport via ABC system, EC 3.6.3.33
   ATP [cytosol] + Cob(I)alamin [extracellular space] + H2O [cytosol] => ADP [cytosol] + Cob(I)alamin [cytosol] + H+ [cytosol] + phosphate [cytosol]
   Genes: BN4220_RS01150 or BN4220_RS09025 or (BN4220_RS01155 or BN4220_RS07500) or BN4220_RS07495

23. Cob(II)alamin transport via ABC system
   ATP [cytosol] + Cob(II)alamin [extracellular space] + H2O [cytosol] => ADP [cytosol] + Cob(II)alamin [cytosol] + H+ [cytosol] + phosphate [cytosol]
   Genes: BN4220_RS01150

24. cadmium transport out via ABC system, EC 3.6.3.3, 3.6.3.46
   ATP [cytosol] + Cadmium [cytosol] + H2O [cytosol] => ADP [cytosol] + Cadmium [extracellular space] + H+ [cytosol] + phosphate [cytosol]
   Genes: BN4220_RS12845 or BN4220_RS15695 or BN4220_RS01540

25. cadmium transport out via antiport, reversible
   Cadmium [cytosol] + H+ [extracellular space] + potassium [extracellular space] <=> Cadmium [extracellular space] + H+ [cytosol] + potassium [cytosol]
   Genes: BN4220_RS15685 or BN4220_RS15985

26. potassium transport via uniport reversible (facilitated diffusion)
   potassium [extracellular space] <=> potassium [cytosol]

27. Zinc transport out via antiport
   H+ [extracellular space] + potassium [extracellular space] + Zinc [cytosol] <=> H+ [cytosol] + potassium [cytosol] + Zinc [extracellular space]
   Genes: BN4220_RS15685 or BN4220_RS15985

28. zinc transport via ABC system, EC 3.6.3.5
   ATP [cytosol] + H2O [cytosol] + Zinc [extracellular space] => ADP [cytosol] + H+ [cytosol] + phosphate [cytosol] + Zinc [cytosol]
   Genes: BN4220_RS08770 and BN4220_RS08775

29. L-cysteinylglycine transport via ABC system
   ATP [cytosol] + L-cysteinylglycine [extracellular space] + H2O [cytosol] => ADP [cytosol] + L-cysteinylglycine [cytosol] + H+ [cytosol] + phosphate [cytosol]
   Genes: BN4220_RS14795 or BN4220_RS08030 or BN4220_RS08020 or BN4220_RS08025

30. Chloride/proton antiport
   2 Chloride [extracellular space] + H+ [cytosol] <=> 2 Chloride [cytosol] + H+ [extracellular space]
   Genes: BN4220_RS15560

31. CO2 Transporter via Diffusion
   CO2 [extracellular space] <=> CO2 [cytosol]

32. cytosine transport inout via proton symporter
   cytosine [extracellular space] + H+ [extracellular space] <=> cytosine [cytosol] + H+ [cytosol]
   Genes: BN4220_RS01785

33. D-Alanine Transport via Proton Symport
   D-alanine [extracellular space] + H+ [extracellular space] <=> D-alanine [cytosol] + H+ [cytosol]
   Genes: BN4220_RS08255

34. Deoxyribose transport via ABC system
   ATP [cytosol] + 2-deoxy-D-ribose [extracellular space] + H2O [cytosol] => ADP [cytosol] + 2-deoxy-D-ribose [cytosol] + H+ [cytosol] + phosphate [cytosol]
   Genes: BN4220_RS07380

35. D-Lactate Transport via Proton Symport
   H+ [extracellular space] + D-lactate [extracellular space] <=> H+ [cytosol] + D-lactate [cytosol]

36. Ethanolamine transport in via proton symport
   Ethanolamine [extracellular space] + H+ [extracellular space] => Ethanolamine [cytosol] + H+ [cytosol]
   Genes: BN4220_RS18460

37. ethanesulfonate transport via ABC system
   ATP [cytosol] + ethanesulfonate [extracellular space] + H2O [cytosol] => ADP [cytosol] + ethanesulfonate [cytosol] + H+ [cytosol] + phosphate [cytosol]
   Genes: BN4220_RS14435

38. ethanol reversible transport via proton symport
   Ethanol [extracellular space] + H+ [extracellular space] <=> Ethanol [cytosol] + H+ [cytosol]

39. Transport of Iron (Fe2+)
   Fe2+ [extracellular space] => Fe2+ [cytosol]
   Genes: BN4220_RS08135 or BN4220_RS07060 or BN4220_RS08680

40. iron (III) transport via ABC system, EC 3.6.3.30
   ATP [cytosol] + Fe3+ [extracellular space] + H2O [cytosol] => ADP [cytosol] + Fe3+ [cytosol] + H+ [cytosol] + phosphate [cytosol]

41. Ferrichrome transport via ABC module
   ATP [cytosol] + Ferrichrome [extracellular space] + H2O [cytosol] => ADP [cytosol] + Ferrichrome [cytosol] + H+ [cytosol] + phosphate [cytosol]
   Genes: BN4220_RS19625 or BN4220_RS04525

42. Folate Transport via Proton Symport
   Folate [extracellular space] + H+ [extracellular space] <=> Folate [cytosol] + H+ [cytosol]

43. formate transport via diffusion
   Formate [extracellular space] <=> Formate [cytosol]

44. D-fructose transport via PEP:Pyr PTS
   D-Fructose [extracellular space] + Phosphoenolpyruvate [cytosol] => D-Fructose 1-phosphate [cytosol] + Pyruvate [cytosol]
   Genes: BN4220_RS03420

45. fumarate reversible transport via symport
   Fumarate [extracellular space] + H+ [extracellular space] <=> Fumarate [cytosol] + H+ [cytosol]
   Genes: BN4220_RS01260 or BN4220_RS01240

46. Galactitol transport via PEP:Pyr PTS
   galactitol [extracellular space] + Phosphoenolpyruvate [cytosol] => Galactitol 1-phosphate [cytosol] + Pyruvate [cytosol]
   Genes: BN4220_RS03420

47. D-galactose transport via ABC system, EC 3.6.3.17
   ATP [cytosol] + D-Galactose [extracellular space] + H2O [cytosol] => ADP [cytosol] + D-Galactose [cytosol] + H+ [cytosol] + phosphate [cytosol]
   Genes: BN4220_RS16315 or BN4220_RS16310 or (BN4220_RS20140 or BN4220_RS16325)

48. D-glucosamine transport via PEP:Pyr PTS
   D-Glucosamine [extracellular space] + Phosphoenolpyruvate [cytosol] => D-Glucosamine 6-phosphate [cytosol] + Pyruvate [cytosol]
   Genes: BN4220_RS03420

49. D-glucose transport via PEP:Pyr PTS
   D-glucose [extracellular space] + Phosphoenolpyruvate [cytosol] => D-Glucose 6-phosphate [cytosol] + Pyruvate [cytosol]
   Genes: BN4220_RS03420 or (BN4220_RS00160 or BN4220_RS08565)

50. L-glutamate transport via proton symport, reversible
   L-glutamate [extracellular space] + H+ [extracellular space] <=> L-glutamate [cytosol] + H+ [cytosol]
   Genes: BN4220_RS11910 or BN4220_RS13230

51. Na+/glutamate symport (reversible)
   L-glutamate [extracellular space] + Sodium [extracellular space] <=> L-glutamate [cytosol] + Sodium [cytosol]
   Genes: BN4220_RS10325 or BN4220_RS13230

52. Glycyl-L-asparagine transport via ABC system
   ATP [cytosol] + Glycyl-L-asparagine [extracellular space] + H2O [cytosol] => ADP [cytosol] + Glycyl-L-asparagine [cytosol] + H+ [cytosol] + phosphate [cytosol]
   Genes: BN4220_RS14795

53. Glycyl-L-aspartate transport via ABC system
   ATP [cytosol] + Glycyl-L-aspartate [extracellular space] + H2O [cytosol] => ADP [cytosol] + Glycyl-L-aspartate [cytosol] + H+ [cytosol] + phosphate [cytosol]
   Genes: BN4220_RS14795

54. Gly-Cys ABC transporter
   ATP [cytosol] + Gly-Cys [extracellular space] + H2O [cytosol] => ADP [cytosol] + Gly-Cys [cytosol] + H+ [cytosol] + phosphate [cytosol]
   Genes: BN4220_RS14795 or (BN4220_RS09880 or BN4220_RS14790 or BN4220_RS09845 or BN4220_RS08015 or BN4220_RS05305 or BN4220_RS15010) or (BN4220_RS09850 or BN4220_RS05300 or BN4220_RS15015 or BN4220_RS09885)

55. Glycyl-L-glutamine transport via ABC system
   ATP [cytosol] + Glycyl-L-glutamine [extracellular space] + H2O [cytosol] => ADP [cytosol] + Glycyl-L-glutamine [cytosol] + H+ [cytosol] + phosphate [cytosol]
   Genes: BN4220_RS14795

56. Glycyl-L-glutamate transport via ABC system
   ATP [cytosol] + Glycyl-L-glutamate [extracellular space] + H2O [cytosol] => ADP [cytosol] + Glycyl-L-glutamate [cytosol] + H+ [cytosol] + phosphate [cytosol]
   Genes: BN4220_RS14795

57. Transport of Glycylleucine by the Apical Pept1 Amino Acid Transporters
   Glycylleucine [extracellular space] + H+ [extracellular space] => Glycylleucine [cytosol] + H+ [cytosol]
   Genes: BN4220_RS14795

58. Glycyl-L-methionine transport via ABC system
   ATP [cytosol] + Glycyl-L-methionine [extracellular space] + H2O [cytosol] => ADP [cytosol] + Glycyl-L-methionine [cytosol] + H+ [cytosol] + phosphate [cytosol]
   Genes: BN4220_RS14795

59. Glycyl-L-phenylalanine transport via ABC system
   ATP [cytosol] + Glycylphenylalanine [extracellular space] + H2O [cytosol] => ADP [cytosol] + Glycylphenylalanine [cytosol] + H+ [cytosol] + phosphate [cytosol]
   Genes: BN4220_RS14795

60. Glycyl-L-proline transport via ABC system
   ATP [cytosol] + Glycylproline [extracellular space] + H2O [cytosol] => ADP [cytosol] + Glycylproline [cytosol] + H+ [cytosol] + phosphate [cytosol]
   Genes: BN4220_RS14795

61. Glycyl-L-tyrosine transport via ABC system
   ATP [cytosol] + Glycyl-L-tyrosine [extracellular space] + H2O [cytosol] => ADP [cytosol] + Glycyl-L-tyrosine [cytosol] + H+ [cytosol] + phosphate [cytosol]
   Genes: BN4220_RS14795

62. H2O Transport via Diffusion
   H2O [extracellular space] <=> H2O [cytosol]

63. Heme transport via ABC system, EC 3.6.3.41
   ATP [cytosol] + H2O [cytosol] + Protoheme [extracellular space] => ADP [cytosol] + H+ [cytosol] + Protoheme [cytosol] + phosphate [cytosol]

64. hexanesulfonate transport via ABC system
   ATP [cytosol] + H2O [cytosol] + hexanesulfonate [extracellular space] => ADP [cytosol] + H+ [cytosol] + hexanesulfonate [cytosol] + phosphate [cytosol]
   Genes: BN4220_RS14435

65. Mercury (Hg+2) ABC transporter
   ATP [cytosol] + H2O [cytosol] + Hg2+ [cytosol] => ADP [cytosol] + H+ [cytosol] + Hg2+ [extracellular space] + phosphate [cytosol]
   Genes: BN4220_RS01540 or BN4220_RS15695 or BN4220_RS12845

66. Hypoxanthine Transport
   Hypoxanthine [extracellular space] <=> Hypoxanthine [cytosol]
   Genes: BN4220_RS05410

67. L-isoleucine transport via ABC system
   ATP [cytosol] + H2O [cytosol] + L-isoleucine [extracellular space] => ADP [cytosol] + H+ [cytosol] + L-isoleucine [cytosol] + phosphate [cytosol]
   Genes: BN4220_RS08635 or BN4220_RS08630 or BN4220_RS08650 or BN4220_RS08640 or BN4220_RS08645

68. L-isoleucine reversible transport via proton symport
   H+ [extracellular space] + L-isoleucine [extracellular space] <=> H+ [cytosol] + L-isoleucine [cytosol]
   Genes: BN4220_RS09535

69. isethionate transport via ABC system
   ATP [cytosol] + H2O [cytosol] + Isethionic acid [extracellular space] => ADP [cytosol] + H+ [cytosol] + Isethionic acid [cytosol] + phosphate [cytosol]
   Genes: BN4220_RS14435

70. Potassium ABC transporter, EC 3.6.3.10, 3.6.3.12
   ATP [cytosol] + H2O [cytosol] + potassium [extracellular space] => ADP [cytosol] + H+ [cytosol] + potassium [cytosol] + phosphate [cytosol]
   Genes: BN4220_RS01775 or BN4220_RS01780 or BN4220_RS01770

71. potassium irreversible transport  via proton symport
   H+ [extracellular space] + potassium [extracellular space] => H+ [cytosol] + potassium [cytosol]
   Genes: BN4220_RS14155 or BN4220_RS14150

72. L-cysteate transport via ABC system
   L-cysteate(1-) [extracellular space] + ATP [cytosol] + H2O [cytosol] => L-cysteate(1-) [cytosol] + ADP [cytosol] + H+ [cytosol] + phosphate [cytosol]
   Genes: BN4220_RS14435

73. L-leucine transport via ABC system
   ATP [cytosol] + H2O [cytosol] + L-leucine [extracellular space] => ADP [cytosol] + H+ [cytosol] + L-leucine [cytosol] + phosphate [cytosol]
   Genes: BN4220_RS08635 or BN4220_RS08630 or BN4220_RS11020 or BN4220_RS11015 or BN4220_RS08650 or BN4220_RS08640 or BN4220_RS08645

74. L-leucine reversible transport via proton symport
   H+ [extracellular space] + L-leucine [extracellular space] <=> H+ [cytosol] + L-leucine [cytosol]
   Genes: BN4220_RS09535

75. maltose transport via ABC system, EC 3.6.3.19
   ATP [cytosol] + H2O [cytosol] + Maltose [extracellular space] => ADP [cytosol] + H+ [cytosol] + Maltose [cytosol] + phosphate [cytosol]
   Genes: (BN4220_RS06195 or BN4220_RS15380) or (BN4220_RS13710 or BN4220_RS11580 or BN4220_RS12415 or BN4220_RS12255 or BN4220_RS01890 or BN4220_RS00800 or BN4220_RS03185 or BN4220_RS12935 or BN4220_RS02195 or BN4220_RS19025 or BN4220_RS01310 or BN4220_RS04200 or BN4220_RS14115 or BN4220_RS12960 or BN4220_RS16305 or BN4220_RS17265 or BN4220_RS14090 or BN4220_RS07690) or (BN4220_RS12260 or BN4220_RS01885 or BN4220_RS11585 or BN4220_RS14095 or BN4220_RS17235 or BN4220_RS00795 or BN4220_RS19020 or BN4220_RS16230 or BN4220_RS12965 or BN4220_RS07685 or BN4220_RS16300 or BN4220_RS02190 or BN4220_RS10905 or BN4220_RS17260 or BN4220_RS13715 or BN4220_RS01305 or BN4220_RS12420 or BN4220_RS12340 or BN4220_RS04195) or (BN4220_RS06190 or BN4220_RS15385) or (BN4220_RS06185 or BN4220_RS15375)

76. maltose transport via PEP:Pyr PTS
   Maltose [extracellular space] + Phosphoenolpyruvate [cytosol] => Maltose 6-phosphate [cytosol] + Pyruvate [cytosol]
   Genes: BN4220_RS03420

77. D-mannose transport via PEP:Pyr PTS
   D-Mannose [extracellular space] + Phosphoenolpyruvate [cytosol] => D-Mannose 6-phosphate [cytosol] + Pyruvate [cytosol]
   Genes: BN4220_RS03420

78. Melibiose transport in via symport, reversible
   H+ [extracellular space] + Melibiose [extracellular space] <=> H+ [cytosol] + Melibiose [cytosol]
   Genes: BN4220_RS04815

79. L-methionyl-L-alanine transport via ABC system
   ATP [cytosol] + H2O [cytosol] + L-methionyl-L-alanine [extracellular space] => ADP [cytosol] + H+ [cytosol] + L-methionyl-L-alanine [cytosol] + phosphate [cytosol]
   Genes: BN4220_RS14795

80. D-methionine transport via ABC system
   ATP [cytosol] + H2O [cytosol] + D-Methionine [extracellular space] => ADP [cytosol] + H+ [cytosol] + D-Methionine [cytosol] + phosphate [cytosol]
   Genes: (BN4220_RS17625 or BN4220_RS13255) and (BN4220_RS17635 or BN4220_RS13250)

81. L-methionine S-oxide transport via ABC system
   ATP [cytosol] + H2O [cytosol] + L-Methionine Sulfoxide [extracellular space] => ADP [cytosol] + H+ [cytosol] + L-Methionine Sulfoxide [cytosol] + phosphate [cytosol]
   Genes: (BN4220_RS13255 or BN4220_RS17625) and (BN4220_RS17635 or BN4220_RS13250)

82. L-methionine R-oxide transport via ABC system
   ATP [cytosol] + H2O [cytosol] + L-methionine-R-sulfoxide [extracellular space] => ADP [cytosol] + H+ [cytosol] + L-methionine-R-sulfoxide [cytosol] + phosphate [cytosol]
   Genes: (BN4220_RS17635 or BN4220_RS13250) and (BN4220_RS17625 or BN4220_RS13255)

83. L-methionine transport via ABC system
   ATP [cytosol] + H2O [cytosol] + L-methionine [extracellular space] => ADP [cytosol] + H+ [cytosol] + L-methionine [cytosol] + phosphate [cytosol]
   Genes: ((BN4220_RS17625 or BN4220_RS13255) and (BN4220_RS17635 or BN4220_RS13250)) or (BN4220_RS17640 or BN4220_RS13245)

84. mannitol transport via PEP:Pyr PTS
   D-Mannitol [extracellular space] + Phosphoenolpyruvate [cytosol] => D-Mannitol 1-phosphate [cytosol] + Pyruvate [cytosol]
   Genes: BN4220_RS03420

85. manganese transport in via proton symport
   H+ [extracellular space] + Mn2+ [extracellular space] => H+ [cytosol] + Mn2+ [cytosol]

86. molybdate transport via ABC system, EC 3.6.3.29
   ATP [cytosol] + H2O [cytosol] + Molybdate [extracellular space] => ADP [cytosol] + H+ [cytosol] + Molybdate [cytosol] + phosphate [cytosol]
   Genes: BN4220_RS13265

87. MOPS transport via ABC system
   ATP [cytosol] + H2O [cytosol] + 3-(n-Morpholino)Propanesulfonic Acid [extracellular space] => ADP [cytosol] + H+ [cytosol] + 3-(n-Morpholino)Propanesulfonic Acid [cytosol] + phosphate [cytosol]
   Genes: BN4220_RS14435

88. methanesulfonate transport via ABC system (periplasm)
   ATP [cytosol] + H2O [cytosol] + methanesulfonate [extracellular space] => ADP [cytosol] + H+ [cytosol] + methanesulfonate [cytosol] + phosphate [cytosol]
   Genes: BN4220_RS14435

89. Transport of Ammonium ion, EC 3.2.1.18
   Ammonium [extracellular space] <=> Ammonium [cytosol]

90. NADH:flavorubredoxin oxidoreductase, reversible, EC 1.7.99.7
   H+ + NADH + 2 Nitric oxide <=> H2O + Nitrous oxide + NAD+  (cytosol)
   Genes: BN4220_RS02455

91. nickel transport via ABC system, EC 3.6.3.24
   ATP [cytosol] + H2O [cytosol] + nickel [extracellular space] => ADP [cytosol] + H+ [cytosol] + nickel [cytosol] + phosphate [cytosol]
   Genes: BN4220_RS14800

92. O2 transport in via diffusion
   O2 [extracellular space] => O2 [cytosol]

93. Lead (Pb+2) ABC transporter
   ATP [cytosol] + H2O [cytosol] + Lead [cytosol] => ADP [cytosol] + H+ [cytosol] + Lead [extracellular space] + phosphate [cytosol]
   Genes: BN4220_RS01540 or BN4220_RS12845 or BN4220_RS15695

94. L-phenylalanine reversible transport via proton symport
   H+ [extracellular space] + L-phenylalanine [extracellular space] <=> H+ [cytosol] + L-phenylalanine [cytosol]

95. phosphate transport via ABC system, EC 3.6.3.27
   ATP [cytosol] + H2O [cytosol] + phosphate [extracellular space] => ADP [cytosol] + H+ [cytosol] + 2 phosphate [cytosol]
   Genes: (BN4220_RS19540 or BN4220_RS15770) or (BN4220_RS10535 or BN4220_RS16970 or BN4220_RS09145 or BN4220_RS04875 or BN4220_RS17500 or BN4220_RS17435 or BN4220_RS05590 or BN4220_RS04665) or BN4220_RS19545 or BN4220_RS19550 or BN4220_RS19555

96. PIt6b irreversible
   H+ [extracellular space] + phosphate [extracellular space] => H+ [cytosol] + phosphate [cytosol]
   Genes: BN4220_RS09740

97. PIt7ir
   3 Sodium [extracellular space] + phosphate [extracellular space] => 3 Sodium [cytosol] + phosphate [cytosol]
   Genes: BN4220_RS19515

98. Pantothenate transport via ECF transporter
   ATP [cytosol] + H2O [cytosol] + (R)-Pantothenate [extracellular space] => ADP [cytosol] + H+ [cytosol] + phosphate [cytosol] + (R)-Pantothenate [cytosol]

99. Diphosphate export via proton symport
   H+ [cytosol] + Diphosphate [cytosol] => H+ [extracellular space] + Diphosphate [extracellular space]
   Genes: BN4220_RS09740

100. Putrescine-ABC transport, EC 3.6.3.31
   ATP [cytosol] + H2O [cytosol] + Putrescine [extracellular space] => ADP [cytosol] + H+ [cytosol] + phosphate [cytosol] + Putrescine [cytosol]
   Genes: BN4220_RS10105 or BN4220_RS10115 or BN4220_RS10100 or BN4220_RS10110

101. Transport of Pyridoxal
   Pyridoxal [extracellular space] <=> Pyridoxal [cytosol]

102. Ubiquinone-8 uptake via ABC transporter
   ATP [cytosol] + H2O [cytosol] + Ubiquinone-8 [extracellular space] => ADP [cytosol] + H+ [cytosol] + phosphate [cytosol] + Ubiquinone-8 [cytosol]

103. riboflavin transport in via proton symport reversible
   H+ [extracellular space] + Riboflavin [extracellular space] <=> H+ [cytosol] + Riboflavin [cytosol]
   Genes: BN4220_RS00135

104. salicin transport via PEP:Pyr PTS
   Phosphoenolpyruvate [cytosol] + Salicin [extracellular space] => Pyruvate [cytosol] + Salicin 6-phosphate [cytosol]
   Genes: BN4220_RS03420

105. D sorbitol transport via PEPPyr PTS
   Phosphoenolpyruvate [cytosol] + D-glucitol [extracellular space] => Pyruvate [cytosol] + D-Sorbitol 6-phosphate [cytosol]
   Genes: BN4220_RS03420

106. Siroheme transport via ABC system
   ATP [cytosol] + H2O [cytosol] + Siroheme [extracellular space] => ADP [cytosol] + H+ [cytosol] + phosphate [cytosol] + Siroheme [cytosol]

107. sulfate transport in via proton symport
   H+ [extracellular space] + sulfate [extracellular space] <=> H+ [cytosol] + sulfate [cytosol]
   Genes: BN4220_RS12115

108. spermidine transport via ABC system, EC 3.6.3.31
   ATP [cytosol] + H2O [cytosol] + Spermidine [extracellular space] => ADP [cytosol] + H+ [cytosol] + phosphate [cytosol] + Spermidine [cytosol]
   Genes: BN4220_RS10115 or BN4220_RS10110 or BN4220_RS10100 or BN4220_RS10105

109. succinate transport via proton symport
   H+ [extracellular space] + Succinate [extracellular space] <=> H+ [cytosol] + Succinate [cytosol]

110. sucrose transport via PEP:Pyr PTS, EC 2.7.1.69
   Phosphoenolpyruvate [cytosol] + Sucrose [extracellular space] => Pyruvate [cytosol] + Sucrose 6-phosphate [cytosol]
   Genes: BN4220_RS03420

111. sulfoacetate transport via ABC system
   ATP [cytosol] + H2O [cytosol] + sulfoacetate [extracellular space] => ADP [cytosol] + H+ [cytosol] + phosphate [cytosol] + sulfoacetate [cytosol]
   Genes: BN4220_RS14435

112. sulfate transport via ABC system, EC 3.6.3.25
   ATP [cytosol] + H2O [cytosol] + sulfate [extracellular space] => ADP [cytosol] + H+ [cytosol] + phosphate [cytosol] + sulfate [cytosol]
   Genes: BN4220_RS18355 and BN4220_RS18345 and BN4220_RS18350 and BN4220_RS18340

113. taurine transport via ABC system, EC 3.6.3.36
   ATP [cytosol] + H2O [cytosol] + Taurine [extracellular space] => ADP [cytosol] + H+ [cytosol] + phosphate [cytosol] + Taurine [cytosol]
   Genes: BN4220_RS14435

114. Thiamine Transport in via Proton Antiport
   H+ [cytosol] + Thiamin [extracellular space] <=> H+ [extracellular space] + Thiamin [cytosol]
   Genes: BN4220_RS01785

115. trehalose transport via PEP:Pyr PTS, EC 2.7.1.69
   Phosphoenolpyruvate [cytosol] + Trehalose [extracellular space] => Pyruvate [cytosol] + alpha,alpha-Trehalose 6-phosphate [cytosol]
   Genes: BN4220_RS03420

116. L-tryptophan reversible transport via proton symport
   H+ [extracellular space] + L-tryptophan [extracellular space] <=> H+ [cytosol] + L-tryptophan [cytosol]

117. thiosulfate transport via ABC system, EC 3.6.3.25
   ATP [cytosol] + H2O [cytosol] + thiosulfate(2-) [extracellular space] => ADP [cytosol] + H+ [cytosol] + phosphate [cytosol] + thiosulfate(2-) [cytosol]
   Genes: BN4220_RS18355 or BN4220_RS18340

118. uracil transport in via proton symport reversible
   H+ [extracellular space] + uracil [extracellular space] <=> H+ [cytosol] + uracil [cytosol]
   Genes: BN4220_RS01785 or BN4220_RS09515

119. L-valine transport via ABC system
   ATP [cytosol] + H2O [cytosol] + L-valine [extracellular space] => ADP [cytosol] + H+ [cytosol] + phosphate [cytosol] + L-valine [cytosol]
   Genes: BN4220_RS08635 or BN4220_RS08630 or BN4220_RS08650 or BN4220_RS08640 or BN4220_RS08645

120. L-valine reversible transport via proton symport
   H+ [extracellular space] + L-valine [extracellular space] <=> H+ [cytosol] + L-valine [cytosol]
   Genes: BN4220_RS09535

121. D-xylose transport via ABC system
   ATP [cytosol] + H2O [cytosol] + aldehydo-D-xylose [extracellular space] => ADP [cytosol] + H+ [cytosol] + phosphate [cytosol] + aldehydo-D-xylose [cytosol]
   Genes: (BN4220_RS17245 or BN4220_RS12375 or BN4220_RS12920) or BN4220_RS12915 or (BN4220_RS12910 or BN4220_RS17240)

122. Y+Lat2 Utilized Transport
   L-arginine [extracellular space] + Ornithine [cytosol] <=> L-arginine [cytosol] + Ornithine [extracellular space]
   Genes: BN4220_RS10320

123. cobalt transport in/out via permease (no H+)
   Co2+ [cytosol] <=> Co2+ [extracellular space]
   Genes: BN4220_RS05525

124. Cobalt transport via ABC system
   ATP [cytosol] + Co2+ [extracellular space] + H2O [cytosol] => ADP [cytosol] + Co2+ [cytosol] + H+ [cytosol] + phosphate [cytosol]
   Genes: BN4220_RS14960 or BN4220_RS14975 or BN4220_RS14965

125. Copper transport via ABC system, EC 3.6.3.4
   ATP [cytosol] + Cu2+ [extracellular space] + H2O [cytosol] => ADP [cytosol] + Cu2+ [cytosol] + H+ [cytosol] + phosphate [cytosol]
   Genes: BN4220_RS15695 or BN4220_RS12845 or BN4220_RS01540

126. Copper export via ATPase, EC 3.6.3, 3.6.3.4
   ATP [cytosol] + Cu2+ [cytosol] + H2O [cytosol] => ADP [cytosol] + Cu2+ [extracellular space] + H+ [cytosol] + phosphate [cytosol]
   Genes: BN4220_RS01540 or BN4220_RS15695 or BN4220_RS12845

127. magnesium transport via ABC system, EC 3.6.3.2
   ATP [cytosol] + H2O [cytosol] + magnesium [extracellular space] => ADP [cytosol] + H+ [cytosol] + magnesium [cytosol] + phosphate [cytosol]

128. magnesium transport in/out via permease (no H+)
   magnesium [cytosol] <=> magnesium [extracellular space]
   Genes: BN4220_RS05525

129. D-ribose transport out via ABC system
   ATP [cytosol] + H2O [cytosol] + D-ribose [cytosol] => ADP [cytosol] + H+ [cytosol] + phosphate [cytosol] + D-ribose [extracellular space]
   Genes: BN4220_RS07380

130. D-ribose transport via ABC system, EC 3.6.3.17
   ATP [cytosol] + H2O [cytosol] + D-ribose [extracellular space] => ADP [cytosol] + H+ [cytosol] + phosphate [cytosol] + D-ribose [cytosol]
   Genes: BN4220_RS07380

Genes: BN4220_RS03420, BN4220_RS13855, BN4220_RS01150, BN4220_RS09025, BN4220_RS07500, BN4220_RS01155, BN4220_RS07495, BN4220_RS08030, BN4220_RS08020, BN4220_RS08025, BN4220_RS14795, BN4220_RS08255, BN4220_RS01785, BN4220_RS11910, BN4220_RS13230, BN4220_RS02130, BN4220_RS14435, BN4220_RS12845, BN4220_RS15695, BN4220_RS01540, BN4220_RS15685, BN4220_RS15985, BN4220_RS15560, BN4220_RS05525, BN4220_RS14960, BN4220_RS14975, BN4220_RS14965, BN4220_RS07380, BN4220_RS18460, BN4220_RS08135, BN4220_RS07060, BN4220_RS08680, BN4220_RS19625, BN4220_RS04525, BN4220_RS01260, BN4220_RS01240, BN4220_RS16315, BN4220_RS16310, BN4220_RS20140, BN4220_RS16325, BN4220_RS00160, BN4220_RS08565, BN4220_RS10325, BN4220_RS09880, BN4220_RS14790, BN4220_RS09845, BN4220_RS08015, BN4220_RS05305, BN4220_RS15010, BN4220_RS09850, BN4220_RS05300, BN4220_RS15015, BN4220_RS09885, BN4220_RS05410, BN4220_RS08635, BN4220_RS08630, BN4220_RS08650, BN4220_RS08640, BN4220_RS08645, BN4220_RS09535, BN4220_RS01775, BN4220_RS01780, BN4220_RS01770, BN4220_RS14155, BN4220_RS14150, BN4220_RS11020, BN4220_RS11015, BN4220_RS06195, BN4220_RS15380, BN4220_RS13710, BN4220_RS11580, BN4220_RS12415, BN4220_RS12255, BN4220_RS01890, BN4220_RS00800, BN4220_RS03185, BN4220_RS12935, BN4220_RS02195, BN4220_RS19025, BN4220_RS01310, BN4220_RS04200, BN4220_RS14115, BN4220_RS12960, BN4220_RS16305, BN4220_RS17265, BN4220_RS14090, BN4220_RS07690, BN4220_RS12260, BN4220_RS01885, BN4220_RS11585, BN4220_RS14095, BN4220_RS17235, BN4220_RS00795, BN4220_RS19020, BN4220_RS16230, BN4220_RS12965, BN4220_RS07685, BN4220_RS16300, BN4220_RS02190, BN4220_RS10905, BN4220_RS17260, BN4220_RS13715, BN4220_RS01305, BN4220_RS12420, BN4220_RS12340, BN4220_RS04195, BN4220_RS06190, BN4220_RS15385, BN4220_RS06185, BN4220_RS15375, BN4220_RS04815, BN4220_RS17625, BN4220_RS13255, BN4220_RS17635, BN4220_RS13250, BN4220_RS17640, BN4220_RS13245, BN4220_RS13265, BN4220_RS02455, BN4220_RS14800, BN4220_RS19540, BN4220_RS15770, BN4220_RS10535, BN4220_RS16970, BN4220_RS09145, BN4220_RS04875, BN4220_RS17500, BN4220_RS17435, BN4220_RS05590, BN4220_RS04665, BN4220_RS19545, BN4220_RS19550, BN4220_RS19555, BN4220_RS09740, BN4220_RS19515, BN4220_RS10105, BN4220_RS10115, BN4220_RS10100, BN4220_RS10110, BN4220_RS00135, BN4220_RS12115, BN4220_RS18355, BN4220_RS18345, BN4220_RS18350, BN4220_RS18340, BN4220_RS09515, BN4220_RS17245, BN4220_RS12375, BN4220_RS12920, BN4220_RS12915, BN4220_RS12910, BN4220_RS17240, BN4220_RS08770, BN4220_RS08775, BN4220_RS10320